AGORA2 Streptococcus pneumoniae GA47179: Propanoate metabolism
Organism: Streptococcus pneumoniae GA47179
3 reactions and 4 genes.

1. 2-Oxobutanoate formate lyase, EC 2.3.1.54
   2-Oxobutanoate + Coenzyme A -> Formate + Propanoyl-CoA  (cytosol)
   Genes: CN31_RS04220 or CN31_RS05105

2. Phosphate acetyltransferase, EC 2.3.1.8
   hydrogenphosphate + Propanoyl-CoA -> Coenzyme A + Propanoyl phosphate  (cytosol)
   Genes: CN31_RS08005

3. Propionate kinase, EC 2.7.2.1
   ADP + Propanoyl phosphate <-> ATP + Propionate  (cytosol)
   Genes: CN31_RS12760

Genes: CN31_RS04220, CN31_RS05105, CN31_RS12760, CN31_RS08005